A KEGG organism pathway
Organism: Brucella microti (Prokaryotes > Bacteria > Alphaproteobacteria > Brucella) (part 1 of 2)
Projected from a reference pathway through KEGG orthologs, so not all of it need apply to this organism.

## Reaction sequence 1
(1) Pyruvate <=> (S)-2-Acetolactate. (S)-2-Acetolactate + CO2 <=> 2 Pyruvate (R00226, EC 2.2.1.6). Catalysed by acetolactate synthase I/II/III large subunit: ilvB (BMI_I1400), BMI_II939; acetolactate synthase I/III small subunit: ilvN (BMI_I1399).
(2) (S)-2-Acetolactate <=> 3-Hydroxy-3-methyl-2-oxobutanoic acid (R05071, EC 1.1.1.86). Catalysed by ketol-acid reductoisomerase: ilvC (BMI_I1390).
(3) 3-Hydroxy-3-methyl-2-oxobutanoic acid <=> (R)-2,3-Dihydroxy-3-methylbutanoate. (R)-2,3-Dihydroxy-3-methylbutanoate + NADP+ <=> 3-Hydroxy-3-methyl-2-oxobutanoic acid + NADPH + H+ (R04440, EC 1.1.1.86). Catalysed by ketol-acid reductoisomerase: ilvC.
Alternative to steps 2-3: (S)-2-Acetolactate => (R)-2,3-Dihydroxy-3-methylbutanoate. (R)-2,3-Dihydroxy-3-methylbutanoate + NADP+ <=> (S)-2-Acetolactate + NADPH + H+ (R04439, EC 1.1.1.86). Catalysed by ketol-acid reductoisomerase: ilvC.
(4) (R)-2,3-Dihydroxy-3-methylbutanoate <=> 3-Methyl-2-oxobutanoic acid. (R)-2,3-Dihydroxy-3-methylbutanoate <=> 3-Methyl-2-oxobutanoic acid + H2O (R04441, EC 4.2.1.9). Catalysed by dihydroxy-acid dehydratase: ilvD (BMI_I102).
(5) 3-Methyl-2-oxobutanoic acid <=> L-Valine. L-Valine + 2-Oxoglutarate <=> 3-Methyl-2-oxobutanoic acid + L-Glutamate (R01214, EC 2.6.1.42). Catalysed by branched-chain amino acid aminotransferase: BMI_II664.
(6) New starting compound: 2-Oxobutanoate <=> (S)-2-Aceto-2-hydroxybutanoate. Pyruvate + 2-Oxobutanoate <=> (S)-2-Aceto-2-hydroxybutanoate + CO2 (R08648, EC 2.2.1.6). Catalysed by acetolactate synthase I/II/III large subunit: ilvB, BMI_II939; acetolactate synthase I/III small subunit: ilvN.
(7) (S)-2-Aceto-2-hydroxybutanoate <=> (R)-3-Hydroxy-3-methyl-2-oxopentanoate (R05069, EC 1.1.1.86). Catalysed by ketol-acid reductoisomerase: ilvC.
(8) (R)-3-Hydroxy-3-methyl-2-oxopentanoate <=> (R)-2,3-Dihydroxy-3-methylpentanoate. (R)-2,3-Dihydroxy-3-methylpentanoate + NADP+ <=> (R)-3-Hydroxy-3-methyl-2-oxopentanoate + NADPH + H+ (R05068, EC 1.1.1.86). Catalysed by ketol-acid reductoisomerase: ilvC.
(9) (R)-2,3-Dihydroxy-3-methylpentanoate <=> (S)-3-Methyl-2-oxopentanoic acid. (R)-2,3-Dihydroxy-3-methylpentanoate <=> (S)-3-Methyl-2-oxopentanoic acid + H2O (R05070, EC 4.2.1.9). Catalysed by dihydroxy-acid dehydratase: ilvD.
(10) (S)-3-Methyl-2-oxopentanoic acid <=> L-Isoleucine. L-Isoleucine + 2-Oxoglutarate <=> (S)-3-Methyl-2-oxopentanoic acid + L-Glutamate (R02199, EC 2.6.1.42). Catalysed by branched-chain amino acid aminotransferase: BMI_II664.

## Reaction sequence 2
(1) 5-Phospho-alpha-D-ribose 1-diphosphate <=> 1-(5-Phospho-D-ribosyl)-ATP. 1-(5-Phospho-D-ribosyl)-ATP + Diphosphate <=> ATP + 5-Phospho-alpha-D-ribose 1-diphosphate (R01071, EC 2.4.2.17). Catalysed by ATP phosphoribosyltransferase: hisG (BMI_II186); ATP phosphoribosyltransferase regulatory subunit: BMI_II185.
(2) 1-(5-Phospho-D-ribosyl)-ATP <=> Phosphoribosyl-AMP. 1-(5-Phospho-D-ribosyl)-ATP + H2O <=> Phosphoribosyl-AMP + Diphosphate (R04035, EC 3.6.1.31). Catalysed by phosphoribosyl-ATP pyrophosphohydrolase: hisE (BMI_I2108).
(3) Phosphoribosyl-AMP <=> 5-(5-Phospho-D-ribosylaminoformimino)-1-(5-phosphoribosyl)-imidazole-4-carboxamide. Phosphoribosyl-AMP + H2O <=> 5-(5-Phospho-D-ribosylaminoformimino)-1-(5-phosphoribosyl)-imidazole-4-carboxamide (R04037, EC 3.5.4.19). Catalysed by phosphoribosyl-AMP cyclohydrolase: hisI (BMI_I1083).
(4) 5-(5-Phospho-D-ribosylaminoformimino)-1-(5-phosphoribosyl)-imidazole-4-carboxamide <=> N-(5'-Phospho-D-1'-ribulosylformimino)-5-amino-1-(5''-phospho-D-ribosyl)-4-imidazolecarboxamide (R04640, EC 5.3.1.16). Catalysed by phosphoribosylformimino-5-aminoimidazole carboxamide ribotide isomerase: hisA (BMI_I2106).
(5) N-(5'-Phospho-D-1'-ribulosylformimino)-5-amino-1-(5''-phospho-D-ribosyl)-4-imidazolecarboxamide <=> D-erythro-1-(Imidazol-4-yl)glycerol 3-phosphate. N-(5'-Phospho-D-1'-ribulosylformimino)-5-amino-1-(5''-phospho-D-ribosyl)-4-imidazolecarboxamide + L-Glutamine <=> D-erythro-1-(Imidazol-4-yl)glycerol 3-phosphate + 1-(5'-Phosphoribosyl)-5-amino-4-imidazolecarboxamide + L-Glutamate (R04558, EC 4.3.2.10). Catalysed by imidazole glycerol-phosphate synthase subunit HisF: hisF (BMI_I2107); imidazole glycerol-phosphate synthase subunit HisH: hisH (BMI_I2105).
(6) D-erythro-1-(Imidazol-4-yl)glycerol 3-phosphate <=> 3-(Imidazol-4-yl)-2-oxopropyl phosphate. D-erythro-1-(Imidazol-4-yl)glycerol 3-phosphate <=> 3-(Imidazol-4-yl)-2-oxopropyl phosphate + H2O (R03457, EC 4.2.1.19). Catalysed by imidazoleglycerol-phosphate dehydratase: hisB (BMI_I2103).
(7) 3-(Imidazol-4-yl)-2-oxopropyl phosphate <=> L-Histidinol phosphate. L-Histidinol phosphate + 2-Oxoglutarate <=> 3-(Imidazol-4-yl)-2-oxopropyl phosphate + L-Glutamate (R03243, EC 2.6.1.9). Catalysed by histidinol-phosphate aminotransferase: hisC (BMI_I2010), BMI_I634.
(8) L-Histidinol phosphate <=> L-Histidinol. L-Histidinol phosphate + H2O <=> L-Histidinol + Orthophosphate (R03013, EC 3.1.3.15). Catalysed by histidinol-phosphatase: BMI_II47.
(9) L-Histidinol <=> L-Histidinal. L-Histidinol + NAD+ <=> L-Histidinal + NADH + H+ (R03012, EC 1.1.1.23). Catalysed by histidinol dehydrogenase: hisD (BMI_I256).
(10) L-Histidinal <=> L-Histidine. L-Histidinal + H2O + NAD+ <=> L-Histidine + NADH + H+ (R01163, EC 1.1.1.23). Catalysed by histidinol dehydrogenase: hisD.

## Reaction sequence 3
(1) Phosphoenolpyruvate + D-Erythrose 4-phosphate <=> 2-Dehydro-3-deoxy-D-arabino-heptonate 7-phosphate. Phosphoenolpyruvate + D-Erythrose 4-phosphate + H2O <=> 2-Dehydro-3-deoxy-D-arabino-heptonate 7-phosphate + Orthophosphate (R01826, EC 2.5.1.54). Catalysed by 3-deoxy-7-phosphoheptulonate synthase: dhs (BMI_I1015).
(2) 2-Dehydro-3-deoxy-D-arabino-heptonate 7-phosphate <=> 3-Dehydroquinate. 2-Dehydro-3-deoxy-D-arabino-heptonate 7-phosphate <=> 3-Dehydroquinate + Orthophosphate (R03083, EC 4.2.3.4). Catalysed by 3-dehydroquinate synthase: aroB (BMI_I2049).
(3) 3-Dehydroquinate <=> 3-Dehydroshikimate. 3-Dehydroquinate <=> 3-Dehydroshikimate + H2O (R03084, EC 4.2.1.10). Catalysed by 3-dehydroquinate dehydratase II: aroQ (BMI_I907).
(4) 3-Dehydroshikimate <=> Shikimate. Shikimate + NADP+ <=> 3-Dehydroshikimate + NADPH + H+ (R02413, EC 1.1.1.25). Catalysed by shikimate dehydrogenase: aroE (BMI_I2091).
(5) Shikimate <=> Shikimate 3-phosphate. ATP + Shikimate <=> ADP + Shikimate 3-phosphate (R02412, EC 2.7.1.71). Catalysed by shikimate kinase: aroK (BMI_I2050).
(6) Shikimate 3-phosphate <=> 5-O-(1-Carboxyvinyl)-3-phosphoshikimate. Phosphoenolpyruvate + Shikimate 3-phosphate <=> Orthophosphate + 5-O-(1-Carboxyvinyl)-3-phosphoshikimate (R03460, EC 2.5.1.19). Catalysed by 3-phosphoshikimate 1-carboxyvinyltransferase: aroA (BMI_I26).
(7) 5-O-(1-Carboxyvinyl)-3-phosphoshikimate <=> Chorismate. 5-O-(1-Carboxyvinyl)-3-phosphoshikimate <=> Chorismate + Orthophosphate (R01714, EC 4.2.3.5). Catalysed by chorismate synthase: aroC (BMI_I431).

## Reaction sequence 4
(1) Chorismate <=> Anthranilate. Chorismate + Ammonia <=> Anthranilate + Pyruvate + H2O (R00985, EC 4.1.3.27). Catalysed by anthranilate synthase: trpE (BMI_I1583). Alternatively: Chorismate + L-Glutamine <=> Anthranilate + Pyruvate + L-Glutamate (R00986, EC 4.1.3.27). Catalysed by anthranilate synthase: trpE.
(2) Anthranilate <=> N-(5-Phospho-D-ribosyl)anthranilate. N-(5-Phospho-D-ribosyl)anthranilate + Diphosphate <=> Anthranilate + 5-Phospho-alpha-D-ribose 1-diphosphate (R01073, EC 2.4.2.18). Catalysed by anthranilate phosphoribosyltransferase: trpD (BMI_I1152).
(3) N-(5-Phospho-D-ribosyl)anthranilate <=> 1-(2-Carboxyphenylamino)-1-deoxy-D-ribulose 5-phosphate (R03509, EC 5.3.1.24). Catalysed by phosphoribosylanthranilate isomerase: trpF (BMI_I2133).
(4) 1-(2-Carboxyphenylamino)-1-deoxy-D-ribulose 5-phosphate <=> Indoleglycerol phosphate. 1-(2-Carboxyphenylamino)-1-deoxy-D-ribulose 5-phosphate <=> Indoleglycerol phosphate + CO2 + H2O (R03508, EC 4.1.1.48). Catalysed by indole-3-glycerol phosphate synthase: trpC (BMI_I1153).
(5) Indoleglycerol phosphate <=> L-Tryptophan. L-Serine + Indoleglycerol phosphate <=> L-Tryptophan + D-Glyceraldehyde 3-phosphate + H2O (R02722, EC 4.2.1.20). Catalysed by tryptophan synthase alpha chain: trpA (BMI_I2130); tryptophan synthase beta chain: trpB (BMI_I2132).

## Reaction sequence 5
(1) Acetyl-CoA + Oxaloacetate <=> Citrate. Citrate + CoA <=> Acetyl-CoA + H2O + Oxaloacetate (R00351, EC 2.3.3.1). Catalysed by citrate synthase: gltA (BMI_I1159).
(2) Citrate <=> cis-Aconitate. Citrate <=> cis-Aconitate + H2O (R01325, EC 4.2.1.3). Catalysed by aconitate hydratase: acnA (BMI_I96).
(3) cis-Aconitate <=> Isocitrate. Isocitrate <=> cis-Aconitate + H2O (R01900, EC 4.2.1.3). Catalysed by aconitate hydratase: acnA.
(4) Isocitrate <=> Glyoxylate. Isocitrate <=> Succinate + Glyoxylate (R00479, EC 4.1.3.1). Catalysed by isocitrate/methylisocitrate lyase: aceA (BMI_I1629).
(5) Acetyl-CoA + Glyoxylate <=> (S)-Malate. (S)-Malate + CoA <=> Acetyl-CoA + H2O + Glyoxylate (R00472, EC 2.3.3.9). Catalysed by malate synthase: glcB (BMI_I1669).
(6) (S)-Malate <=> Oxaloacetate. (S)-Malate + NAD+ <=> Oxaloacetate + NADH + H+ (R00342, EC 1.1.1.37). Catalysed by malate dehydrogenase: mdh (BMI_I1949).

## Reaction sequence 6
(1) L-Aspartate <=> 4-Phospho-L-aspartate. ATP + L-Aspartate <=> ADP + 4-Phospho-L-aspartate (R00480, EC 2.7.2.4). Catalysed by aspartate kinase: BMI_I1891.
(2) 4-Phospho-L-aspartate <=> L-Aspartate 4-semialdehyde. L-Aspartate 4-semialdehyde + Orthophosphate + NADP+ <=> 4-Phospho-L-aspartate + NADPH + H+ (R02291, EC 1.2.1.11). Catalysed by aspartate-semialdehyde dehydrogenase: asd (BMI_II881).
(3) L-Aspartate 4-semialdehyde <=> L-Homoserine. L-Homoserine + NAD+ <=> L-Aspartate 4-semialdehyde + NADH + H+ (R01773, EC 1.1.1.3). Catalysed by homoserine dehydrogenase: hom (BMI_I1285). Alternatively: L-Homoserine + NADP+ <=> L-Aspartate 4-semialdehyde + NADPH + H+ (R01775, EC 1.1.1.3). Catalysed by homoserine dehydrogenase: hom.
(4) L-Homoserine <=> O-Phospho-L-homoserine. ATP + L-Homoserine <=> ADP + O-Phospho-L-homoserine (R01771, EC 2.7.1.39). Catalysed by homoserine kinase type II: thrB (BMI_I478).
(5) O-Phospho-L-homoserine <=> L-Threonine. O-Phospho-L-homoserine + H2O <=> L-Threonine + Orthophosphate (R01466, EC 4.2.3.1). Catalysed by threonine synthase: thrC (BMI_I486).

## Reaction sequence 7
(1) 3-Methyl-2-oxobutanoic acid + Acetyl-CoA <=> alpha-Isopropylmalate. alpha-Isopropylmalate + CoA <=> Acetyl-CoA + 3-Methyl-2-oxobutanoic acid + H2O (R01213, EC 2.3.3.13). Catalysed by 2-isopropylmalate synthase: leuA (BMI_I1580), BMI_I675.
(2) alpha-Isopropylmalate <=> (2R,3S)-3-Isopropylmalate. alpha-Isopropylmalate <=> 2-Isopropylmaleate + H2O (R03968, EC 4.2.1.33). Catalysed by 3-isopropylmalate/(R)-2-methylmalate dehydratase large subunit: leuC (BMI_I1928); 3-isopropylmalate/(R)-2-methylmalate dehydratase small subunit: leuD (BMI_II877). Then: (2R,3S)-3-Isopropylmalate <=> 2-Isopropylmaleate + H2O (R04001, EC 4.2.1.33). Catalysed by 3-isopropylmalate/(R)-2-methylmalate dehydratase large subunit: leuC; 3-isopropylmalate/(R)-2-methylmalate dehydratase small subunit: leuD.
(3) (2R,3S)-3-Isopropylmalate => 4-Methyl-2-oxopentanoate. (2R,3S)-3-Isopropylmalate + NAD+ <=> (2S)-2-Isopropyl-3-oxosuccinate + NADH + H+ (R04426, EC 1.1.1.85). Catalysed by 3-isopropylmalate dehydrogenase: leuB (BMI_II884). Then: 4-Methyl-2-oxopentanoate + CO2 <=> (2S)-2-Isopropyl-3-oxosuccinate (R01652). Non-enzymatic.

## Reaction sequence 8
(1) L-Serine <=> O-Acetyl-L-serine. L-Serine + Acetyl-CoA <=> O-Acetyl-L-serine + CoA (R00586, EC 2.3.1.30). Catalysed by serine O-acetyltransferase: cysE (BMI_I1273).
(2) O-Acetyl-L-serine + Hydrogen sulfide <=> L-Cysteine. O-Acetyl-L-serine + Hydrogen sulfide <=> L-Cysteine + Acetate (R00897, EC 2.5.1.47). Catalysed by cysteine synthase: BMI_I1058, cysK (BMI_I1989).

## Reaction sequence 9 (genes listed for only part of it)
(1) L-Glutamate <=> L-Glutamyl-tRNA(Glu). tRNA(Glu) + L-Glutamate + ATP <=> L-Glutamyl-tRNA(Glu) + Diphosphate + AMP (R05578, EC 6.1.1.17). Catalysed by glutamyl-tRNA synthetase: gltX-1 (BMI_I1018), gltX-2 (BMI_I1158).
(2) L-Glutamyl-tRNA(Glu) <=> (S)-4-Amino-5-oxopentanoate. Reaction R04109. No gene is listed for this step.
(3) (S)-4-Amino-5-oxopentanoate <=> 5-Aminolevulinate. 5-Aminolevulinate <=> (S)-4-Amino-5-oxopentanoate (R02272, EC 5.4.3.8). Catalysed by glutamate-1-semialdehyde 2,1-aminomutase: BMI_II1109, BMI_II430.
(4) 5-Aminolevulinate <=> Porphobilinogen. 2 5-Aminolevulinate <=> Porphobilinogen + 2 H2O (R00036, EC 4.2.1.24). Catalysed by porphobilinogen synthase: hemB (BMI_I755).
(5) Porphobilinogen <=> Hydroxymethylbilane. 4 Porphobilinogen + H2O <=> Hydroxymethylbilane + 4 Ammonia (R00084, EC 2.5.1.61). Catalysed by hydroxymethylbilane synthase: hemC (BMI_I1908).
(6) Hydroxymethylbilane <=> Uroporphyrinogen III. Hydroxymethylbilane <=> Uroporphyrinogen III + H2O (R03165, EC 4.2.1.75). Catalysed by uroporphyrinogen-III synthase: hemD (BMI_I1907).
(7) Uroporphyrinogen III <=> Coproporphyrinogen III. Uroporphyrinogen III <=> Coproporphyrinogen III + 4 CO2 (R03197, EC 4.1.1.37). Catalysed by uroporphyrinogen decarboxylase: hemE (BMI_I2088).
(8) Coproporphyrinogen III <=> Protoporphyrinogen IX. Coproporphyrinogen III + Oxygen <=> Protoporphyrinogen IX + 2 CO2 + 2 H2O (R03220, EC 1.3.3.3). Catalysed by coproporphyrinogen III oxidase: hemF (BMI_I1564). Alternatively: Coproporphyrinogen III + 2 S-Adenosyl-L-methionine <=> Protoporphyrinogen IX + 2 CO2 + 2 L-Methionine + 2 5'-Deoxyadenosine (R06895, EC 1.3.98.3). Catalysed by oxygen-independent coproporphyrinogen III oxidase: hemN (BMI_I654), hemN-2 (BMI_II1205).
(9) Protoporphyrinogen IX => Protoporphyrin. Protoporphyrinogen IX + 3 Acceptor <=> Protoporphyrin + 3 Reduced acceptor (R12605, EC 1.3.99.-). Catalysed by protoporphyrinogen IX oxidase: BMI_I2087.
(10) Protoporphyrin <=> Heme. Protoporphyrin + Fe2+ <=> Heme + 2 H+ (R00310, EC 4.98.1.1). Catalysed by protoporphyrin/coproporphyrin ferrochelatase: hemH (BMI_II78).

## Reaction sequence 10 (genes listed for only part of it)
(1) GTP <=> 2,5-Diamino-6-(5-phospho-D-ribosylamino)pyrimidin-4(3H)-one. GTP + 4 H2O <=> Formate + 2,5-Diamino-6-(5-phospho-D-ribosylamino)pyrimidin-4(3H)-one + 2 Orthophosphate (R00425, EC 3.5.4.25). Catalysed by 3,4-dihydroxy 2-butanone 4-phosphate synthase / GTP cyclohydrolase II: ribAB (BMI_I432).
(2) 2,5-Diamino-6-(5-phospho-D-ribosylamino)pyrimidin-4(3H)-one <=> 5-Amino-6-(5'-phosphoribosylamino)uracil. 2,5-Diamino-6-(5-phospho-D-ribosylamino)pyrimidin-4(3H)-one + H2O <=> 5-Amino-6-(5'-phosphoribosylamino)uracil + Ammonia (R03459, EC 3.5.4.26). Catalysed by diaminohydroxyphosphoribosylaminopyrimidine deaminase / 5-amino-6-(5-phosphoribosylamino)uracil reductase: ribD (BMI_I764).
(3) 5-Amino-6-(5'-phosphoribosylamino)uracil <=> 5-Amino-6-(5'-phospho-D-ribitylamino)uracil. 5-Amino-6-(5'-phospho-D-ribitylamino)uracil + NADP+ <=> 5-Amino-6-(5'-phosphoribosylamino)uracil + NADPH + H+ (R03458, EC 1.1.1.193). Catalysed by diaminohydroxyphosphoribosylaminopyrimidine deaminase / 5-amino-6-(5-phosphoribosylamino)uracil reductase: ribD.
(4) 5-Amino-6-(5'-phospho-D-ribitylamino)uracil <=> 5-Amino-6-(1-D-ribitylamino)uracil. Reaction R07280. No gene is listed for this step.
(5) New starting compound: D-Ribulose 5-phosphate <=> L-3,4-Dihydroxybutan-2-one 4-phosphate. D-Ribulose 5-phosphate <=> L-3,4-Dihydroxybutan-2-one 4-phosphate + Formate (R07281, EC 4.1.99.12). Catalysed by 3,4-dihydroxy 2-butanone 4-phosphate synthase / GTP cyclohydrolase II: ribAB.
(6) 5-Amino-6-(1-D-ribitylamino)uracil + L-3,4-Dihydroxybutan-2-one 4-phosphate <=> 6,7-Dimethyl-8-(D-ribityl)lumazine. 5-Amino-6-(1-D-ribitylamino)uracil + L-3,4-Dihydroxybutan-2-one 4-phosphate <=> 6,7-Dimethyl-8-(D-ribityl)lumazine + 2 H2O + Orthophosphate (R04457, EC 2.5.1.78). Catalysed by 6,7-dimethyl-8-ribityllumazine synthase: ribH (BMI_I766), ribH (BMI_II689).
(7) 6,7-Dimethyl-8-(D-ribityl)lumazine <=> Riboflavin. 2 6,7-Dimethyl-8-(D-ribityl)lumazine <=> Riboflavin + 5-Amino-6-(1-D-ribitylamino)uracil (R00066, EC 2.5.1.9). Catalysed by riboflavin synthase: ribE (BMI_I765).
(8) Riboflavin <=> FMN. ATP + Riboflavin <=> ADP + FMN (R00549, EC 2.7.1.26). Catalysed by riboflavin kinase / FMN adenylyltransferase: ribF (BMI_II197).
(9) FMN <=> FAD. ATP + FMN <=> Diphosphate + FAD (R00161, EC 2.7.7.2). Catalysed by riboflavin kinase / FMN adenylyltransferase: ribF.

## Reaction sequence 11 (genes listed for only part of it)
(1) L-Aspartate <=> 4-Phospho-L-aspartate. Reaction R00480 (BMI_I1891), as in step 1 of reaction sequence 6.
(2) 4-Phospho-L-aspartate <=> L-Aspartate 4-semialdehyde. Reaction R02291 (asd), as in step 2 of reaction sequence 6.
(3) L-Aspartate 4-semialdehyde <=> (2S,4S)-4-Hydroxy-2,3,4,5-tetrahydrodipicolinate. L-Aspartate 4-semialdehyde + Pyruvate <=> (2S,4S)-4-Hydroxy-2,3,4,5-tetrahydrodipicolinate + H2O (R10147, EC 4.3.3.7). Catalysed by 4-hydroxy-tetrahydrodipicolinate synthase: dapA (BMI_I645), BMI_II403.
(4) (2S,4S)-4-Hydroxy-2,3,4,5-tetrahydrodipicolinate <=> 2,3,4,5-Tetrahydrodipicolinate. 2,3,4,5-Tetrahydrodipicolinate + NAD+ + H2O <=> (2S,4S)-4-Hydroxy-2,3,4,5-tetrahydrodipicolinate + NADH + H+ (R04198, EC 1.17.1.8). Catalysed by 4-hydroxy-tetrahydrodipicolinate reductase: dapB (BMI_II1045). Alternatively: 2,3,4,5-Tetrahydrodipicolinate + NADP+ + H2O <=> (2S,4S)-4-Hydroxy-2,3,4,5-tetrahydrodipicolinate + NADPH + H+ (R04199, EC 1.17.1.8). Catalysed by 4-hydroxy-tetrahydrodipicolinate reductase: dapB.
(5) 2,3,4,5-Tetrahydrodipicolinate <=> LL-2,6-Diaminoheptanedioate. Reaction R07613. No gene is listed for this step.
(6) LL-2,6-Diaminoheptanedioate <=> meso-2,6-Diaminoheptanedioate (R02735, EC 5.1.1.7). Catalysed by diaminopimelate epimerase: dapF (BMI_I1954).
(7) meso-2,6-Diaminoheptanedioate <=> L-Lysine. meso-2,6-Diaminoheptanedioate <=> L-Lysine + CO2 (R00451, EC 4.1.1.20). Catalysed by diaminopimelate decarboxylase: lysA (BMI_I2006).

## Reaction sequence 12 (genes listed for only part of it)
(1) D-Glyceraldehyde 3-phosphate + Pyruvate <=> 1-Deoxy-D-xylulose 5-phosphate. Pyruvate + D-Glyceraldehyde 3-phosphate <=> 1-Deoxy-D-xylulose 5-phosphate + CO2 (R05636, EC 2.2.1.7). Catalysed by 1-deoxy-D-xylulose-5-phosphate synthase: dxs (BMI_I439).
(2) 1-Deoxy-D-xylulose 5-phosphate <=> 2-C-Methyl-D-erythritol 4-phosphate. Reaction R05688. No gene is listed for this step.
(3) 2-C-Methyl-D-erythritol 4-phosphate <=> 4-(Cytidine 5'-diphospho)-2-C-methyl-D-erythritol. 2-C-Methyl-D-erythritol 4-phosphate + CTP <=> 4-(Cytidine 5'-diphospho)-2-C-methyl-D-erythritol + Diphosphate (R05633, EC 2.7.7.60). Catalysed by 2-C-methyl-D-erythritol 4-phosphate cytidylyltransferase / 2-C-methyl-D-erythritol 2,4-cyclodiphosphate synthase: ispDF (BMI_I1132).
(4) 4-(Cytidine 5'-diphospho)-2-C-methyl-D-erythritol <=> 2-Phospho-4-(cytidine 5'-diphospho)-2-C-methyl-D-erythritol. 4-(Cytidine 5'-diphospho)-2-C-methyl-D-erythritol + ATP <=> 2-Phospho-4-(cytidine 5'-diphospho)-2-C-methyl-D-erythritol + ADP (R05634, EC 2.7.1.148). Catalysed by 4-diphosphocytidyl-2-C-methyl-D-erythritol kinase: ispE (BMI_I398).
(5) 2-Phospho-4-(cytidine 5'-diphospho)-2-C-methyl-D-erythritol <=> 2-C-Methyl-D-erythritol 2,4-cyclodiphosphate. 2-Phospho-4-(cytidine 5'-diphospho)-2-C-methyl-D-erythritol <=> 2-C-Methyl-D-erythritol 2,4-cyclodiphosphate + CMP (R05637, EC 4.6.1.12). Catalysed by 2-C-methyl-D-erythritol 4-phosphate cytidylyltransferase / 2-C-methyl-D-erythritol 2,4-cyclodiphosphate synthase: ispDF.
(6) 2-C-Methyl-D-erythritol 2,4-cyclodiphosphate <=> 1-Hydroxy-2-methyl-2-butenyl 4-diphosphate. 2-C-Methyl-D-erythritol 2,4-cyclodiphosphate + 2 Reduced ferredoxin <=> 1-Hydroxy-2-methyl-2-butenyl 4-diphosphate + H2O + 2 Oxidized ferredoxin (R08689, EC 1.17.7.1). Catalysed by (E)-4-hydroxy-3-methylbut-2-enyl-diphosphate synthase: ispG (BMI_I1796). Alternatively: 1-Hydroxy-2-methyl-2-butenyl 4-diphosphate + H2O + Oxidized flavodoxin <=> 2-C-Methyl-D-erythritol 2,4-cyclodiphosphate + Reduced flavodoxin (R10859, EC 1.17.7.3). Catalysed by (E)-4-hydroxy-3-methylbut-2-enyl-diphosphate synthase: ispG.
(7) 1-Hydroxy-2-methyl-2-butenyl 4-diphosphate <=> Isopentenyl diphosphate. 1-Hydroxy-2-methyl-2-butenyl 4-diphosphate + 2 Reduced ferredoxin + 2 H+ <=> Isopentenyl diphosphate + 2 Oxidized ferredoxin + H2O (R05884, EC 1.17.7.4). Catalysed by 4-hydroxy-3-methylbut-2-en-1-yl diphosphate reductase: lytB (BMI_I477).
(8) Isopentenyl diphosphate <=> Dimethylallyl diphosphate. Reaction R01123. No gene is listed for this step.

## Reaction sequence 13 (genes listed for only part of it)
(1) L-Glutamyl-tRNA(Glu) <=> (S)-4-Amino-5-oxopentanoate. Reaction R04109. No gene is listed for this step.
(2) (S)-4-Amino-5-oxopentanoate <=> 5-Aminolevulinate. Reaction R02272 (BMI_II1109, BMI_II430), as in step 3 of reaction sequence 9.
(3) 5-Aminolevulinate <=> Porphobilinogen. Reaction R00036 (hemB), as in step 4 of reaction sequence 9.
(4) Porphobilinogen <=> Hydroxymethylbilane. Reaction R00084 (hemC), as in step 5 of reaction sequence 9.
(5) Hydroxymethylbilane <=> Uroporphyrinogen III. Reaction R03165 (hemD), as in step 6 of reaction sequence 9.
(6) Uroporphyrinogen III <=> Precorrin 2. 2 S-Adenosyl-L-methionine + Uroporphyrinogen III <=> 2 S-Adenosyl-L-homocysteine + Precorrin 2 (R03194, EC 2.1.1.107). Catalysed by uroporphyrin-III C-methyltransferase / precorrin-2 dehydrogenase / sirohydrochlorin ferrochelatase: cysG (BMI_I182); uroporphyrin-III C-methyltransferase: cobA (BMI_I1310).
(7) Precorrin 2 <=> Sirohydrochlorin. Precorrin 2 + NAD+ <=> Sirohydrochlorin + NADH + H+ (R03947, EC 1.3.1.76). Catalysed by uroporphyrin-III C-methyltransferase / precorrin-2 dehydrogenase / sirohydrochlorin ferrochelatase: cysG.
(8) Sirohydrochlorin <=> Siroheme. Siroheme + 2 H+ <=> Fe2+ + Sirohydrochlorin (R02864, EC 4.99.1.4). Catalysed by uroporphyrin-III C-methyltransferase / precorrin-2 dehydrogenase / sirohydrochlorin ferrochelatase: cysG.

## Reaction sequence 14 (genes listed for only part of it)
(1) Chorismate <=> 4-Hydroxybenzoate. Reaction R01302. No gene is listed for this step.
(2) 4-Hydroxybenzoate + all-trans-Polyprenyl diphosphate <=> 4-Hydroxy-3-polyprenylbenzoate. all-trans-Polyprenyl diphosphate + 4-Hydroxybenzoate <=> 4-Hydroxy-3-polyprenylbenzoate + Diphosphate (R05000, EC 2.5.1.39). Catalysed by 4-hydroxybenzoate polyprenyltransferase: ubiA (BMI_I419).
(3) 4-Hydroxy-3-polyprenylbenzoate <=> 2-Polyprenylphenol. 2-Polyprenylphenol + CO2 <=> 4-Hydroxy-3-polyprenylbenzoate (R04985, EC 4.1.1.98). Catalysed by 4-hydroxy-3-polyprenylbenzoate decarboxylase: ubiD (BMI_II286); flavin prenyltransferase: BMI_II287.
(4) 2-Polyprenylphenol <=> 2-Polyprenyl-6-hydroxyphenol. 2-Polyprenylphenol + Prephenate + Acceptor <=> 2-Polyprenyl-6-hydroxyphenol + Phenylpyruvate + CO2 + Reduced acceptor (R13439, EC 1.97.1.15). Catalysed by 2-(all-trans-polyprenyl)phenol 6-hydroxylase (prephenate) UbiU: BMI_II284; 2-(all-trans-polyprenyl)phenol 6-hydroxylase (prephenate) UbiV: BMI_II283.
(5) 2-Polyprenyl-6-hydroxyphenol <=> 2-Polyprenyl-6-methoxyphenol. 2-Polyprenyl-6-hydroxyphenol + S-Adenosyl-L-methionine <=> 2-Polyprenyl-6-methoxyphenol + S-Adenosyl-L-homocysteine (R08769, EC 2.1.1.222). Catalysed by 2-polyprenyl-6-hydroxyphenyl methylase / 3-demethylubiquinone-9 3-methyltransferase: ubiG (BMI_I1892).
(6) 2-Polyprenyl-6-methoxyphenol <=> 2-Methoxy-6-all-trans-polyprenyl-1,4-benzoquinol. 2-Polyprenyl-6-methoxyphenol + Prephenate + Acceptor <=> 2-Methoxy-6-all-trans-polyprenyl-1,4-benzoquinol + Phenylpyruvate + CO2 + Reduced acceptor (R13440, EC 1.97.1.15). Catalysed by 2-(all-trans-polyprenyl)phenol 6-hydroxylase (prephenate) UbiU: BMI_II284; 2-(all-trans-polyprenyl)phenol 6-hydroxylase (prephenate) UbiV: BMI_II283.
(7) 2-Methoxy-6-all-trans-polyprenyl-1,4-benzoquinol <=> 5-Methoxy-2-methyl-3-(all-trans-polyprenyl)benzene-1,4-diol. S-Adenosyl-L-methionine + 2-Methoxy-6-all-trans-polyprenyl-1,4-benzoquinol <=> S-Adenosyl-L-homocysteine + 5-Methoxy-2-methyl-3-(all-trans-polyprenyl)benzene-1,4-diol (R09737, EC 2.1.1.201). Catalysed by demethylmenaquinone methyltransferase / 2-methoxy-6-polyprenyl-1,4-benzoquinol methylase: ubiE (BMI_II1066).
(8) 5-Methoxy-2-methyl-3-(all-trans-polyprenyl)benzene-1,4-diol <=> 3-Demethylubiquinol. 5-Methoxy-2-methyl-3-(all-trans-polyprenyl)benzene-1,4-diol + Prephenate + Acceptor <=> 3-Demethylubiquinol + Phenylpyruvate + CO2 + Reduced acceptor (R13441, EC 1.97.1.15). Catalysed by 2-(all-trans-polyprenyl)phenol 6-hydroxylase (prephenate) UbiU: BMI_II284; 2-(all-trans-polyprenyl)phenol 6-hydroxylase (prephenate) UbiV: BMI_II283.
(9) 3-Demethylubiquinol <=> Ubiquinol. S-Adenosyl-L-methionine + 3-Demethylubiquinol <=> S-Adenosyl-L-homocysteine + Ubiquinol (R12657, EC 2.1.1.64). Catalysed by 2-polyprenyl-6-hydroxyphenyl methylase / 3-demethylubiquinone-9 3-methyltransferase: ubiG.

## Reaction sequence 15 (genes listed for only part of it)
(1) Ammonia <=> L-Glutamine. ATP + L-Glutamate + Ammonia <=> ADP + Orthophosphate + L-Glutamine (R00253, EC 6.3.1.2). Catalysed by glutamine synthetase: glnA (BMI_I1005), BMI_II725, BMI_II761.
(2) L-Glutamine <=> Carbamoyl phosphate. 2 ATP + L-Glutamine + HCO3- + H2O <=> 2 ADP + Orthophosphate + L-Glutamate + Carbamoyl phosphate (R00575, EC 6.3.5.5). Catalysed by carbamoyl-phosphate synthase large subunit: carB (BMI_I1503); carbamoyl-phosphate synthase small subunit: carA (BMI_I1498).
(3) Carbamoyl phosphate <=> L-Citrulline. Carbamoyl phosphate + L-Ornithine <=> Orthophosphate + L-Citrulline (R01398, EC 2.1.3.3). Catalysed by ornithine carbamoyltransferase: argF (BMI_I308).
(4) L-Citrulline <=> N-(L-Arginino)succinate. ATP + L-Citrulline + L-Aspartate <=> AMP + Diphosphate + N-(L-Arginino)succinate (R01954, EC 6.3.4.5). Catalysed by argininosuccinate synthase: argG (BMI_I77).
(5) N-(L-Arginino)succinate <=> L-Arginine. N-(L-Arginino)succinate <=> Fumarate + L-Arginine (R01086, EC 4.3.2.1). Catalysed by argininosuccinate lyase: argH (BMI_I2004).
(6) L-Arginine <=> CO2 + Ammonia. Reaction R13308. No gene is listed for this step.

## Reaction sequence 16 (genes listed for only part of it)
(1) L-Valine <=> 3-Methyl-2-oxobutanoic acid. Reaction R01214 (BMI_II664), as in step 5 of reaction sequence 1.
(2) 3-Methyl-2-oxobutanoic acid <=> 2-Dehydropantoate. 5,10-Methylenetetrahydrofolate + 3-Methyl-2-oxobutanoic acid + H2O <=> Tetrahydrofolate + 2-Dehydropantoate (R01226, EC 2.1.2.11). Catalysed by 3-methyl-2-oxobutanoate hydroxymethyltransferase: panB (BMI_I336).
(3) 2-Dehydropantoate <=> (R)-Pantoate. Reaction R02472. No gene is listed for this step.
(4) New starting compound: L-Aspartate <=> beta-Alanine. L-Aspartate <=> beta-Alanine + CO2 (R00489, EC 4.1.1.15). Catalysed by glutamate decarboxylase: gadB (BMI_II334).
(5) (R)-Pantoate + beta-Alanine <=> Pantothenate. ATP + (R)-Pantoate + beta-Alanine <=> AMP + Diphosphate + Pantothenate (R02473, EC 6.3.2.1). Catalysed by pantoate--beta-alanine ligase: panC (BMI_I335).

## Reaction sequence 17
(1) Chorismate <=> Prephenate (R01715, EC 5.4.99.5). Catalysed by chorismate mutase: BMI_I1841.
(2) Prephenate <=> Phenylpyruvate. Prephenate <=> Phenylpyruvate + H2O + CO2 (R01373, EC 4.2.1.51). Catalysed by prephenate dehydratase: pheA (BMI_I40).
(3) Phenylpyruvate <=> L-Phenylalanine. L-Phenylalanine + 2-Oxoglutarate <=> Phenylpyruvate + L-Glutamate (R00694, EC 2.6.1.1, 2.6.1.9). Catalysed by aspartate aminotransferase: aspC (BMI_I1510); histidinol-phosphate aminotransferase: hisC, BMI_I634.

## Reaction sequence 18 (genes listed for only part of it)
(1) Dimethylallyl diphosphate + Isopentenyl diphosphate <=> Geranyl diphosphate. Dimethylallyl diphosphate + Isopentenyl diphosphate <=> Diphosphate + Geranyl diphosphate (R01658, EC 2.5.1.1). Catalysed by farnesyl diphosphate synthase: ispA (BMI_I1795).
(2) Geranyl diphosphate + Isopentenyl diphosphate <=> trans,trans-Farnesyl diphosphate. Geranyl diphosphate + Isopentenyl diphosphate <=> Diphosphate + trans,trans-Farnesyl diphosphate (R02003, EC 2.5.1.10). Catalysed by farnesyl diphosphate synthase: ispA.
(3) trans,trans-Farnesyl diphosphate + Isopentenyl diphosphate <=> Geranylgeranyl diphosphate. Reaction R02061. No gene is listed for this step.

## Further reactions
Geranylgeranyl diphosphate <=> Prephytoene diphosphate. 2 Geranylgeranyl diphosphate <=> Diphosphate + Prephytoene diphosphate (R02065, EC 2.5.1.32). Catalysed by 15-cis-phytoene synthase: BMI_I891.
Prephytoene diphosphate <=> 15-cis-Phytoene. Prephytoene diphosphate <=> Diphosphate + 15-cis-Phytoene (R04218, EC 2.5.1.32). Catalysed by 15-cis-phytoene synthase: BMI_I891.
Acetyl-CoA <=> Acetoacetyl-CoA. 2 Acetyl-CoA <=> CoA + Acetoacetyl-CoA (R00238, EC 2.3.1.9). Catalysed by acetyl-CoA C-acetyltransferase: phbA-1 (BMI_I1790), phbA-2 (BMI_II445), BMI_II788.
trans-Anhydromevalonate 5-phosphate <=> Isopentenyl phosphate. trans-Anhydromevalonate 5-phosphate <=> Isopentenyl phosphate + CO2 (R12895, EC 4.1.1.126). Catalysed by flavin prenyltransferase: BMI_II287.
(5S,6S)-6-Amino-5-hydroxycyclohexa-1,3-diene-1-carboxylate <=> (1R,6S)-6-Amino-5-oxocyclohex-2-ene-1-carboxylate (R09707, EC 5.3.3.17). Catalysed by trans-2,3-dihydro-3-hydroxyanthranilate isomerase: BMI_I1384.
Chorismate <=> Isochorismate (R01717, EC 5.4.4.2). Catalysed by isochorismate synthase: entC (BMI_II16).
2-Phosphoglycolate <=> Glycolate. 2-Phosphoglycolate + H2O <=> Glycolate + Orthophosphate (R01334, EC 3.1.3.18). Catalysed by phosphoglycolate phosphatase: BMI_I1003, cbbZ (BMI_I1010), BMI_I293.
Glycolate + Oxygen <=> Glyoxylate + Hydrogen peroxide (R00475, EC 1.1.3.15). Catalysed by glycolate dehydrogenase FAD-linked subunit: glcD (BMI_II177); glycolate dehydrogenase FAD-binding subunit: glcE (BMI_II178); glycolate dehydrogenase iron-sulfur subunit: glcF (BMI_II179).
Hydrogen peroxide <=> Oxygen. 2 Hydrogen peroxide <=> Oxygen + 2 H2O (R00009, EC 1.11.1.6). Catalysed by catalase: katA (BMI_II350).
Glycine <=> L-Serine. 5,10-Methylenetetrahydrofolate + Glycine + H2O <=> Tetrahydrofolate + L-Serine (R00945, EC 2.1.2.1). Catalysed by glycine hydroxymethyltransferase: glyA (BMI_I762).
Hydroxypyruvate <=> D-Glycerate. D-Glycerate + NAD+ <=> Hydroxypyruvate + NADH + H+ (R01388, EC 1.1.1.26, 1.1.1.81). Catalysed by glyoxylate reductase: BMI_I2198; glyoxylate/hydroxypyruvate reductase: BMI_I5.
Hydroxypyruvate <=> D-Glycerate. D-Glycerate + NADP+ <=> Hydroxypyruvate + NADPH + H+ (R01392, EC 1.1.1.79, 1.1.1.81). Catalysed by glyoxylate/hydroxypyruvate reductase: BMI_I5.
Glycine <=> Ammonia. Glycine + Tetrahydrofolate + NAD+ <=> 5,10-Methylenetetrahydrofolate + Ammonia + CO2 + NADH + H+ (R01221, EC 1.4.1.27). Catalysed by glycine cleavage system P protein (glycine dehydrogenase): gcvP (BMI_II718); dihydrolipoyl dehydrogenase: lpdA-1 (BMI_I1138), lpdA-2 (BMI_I1940), lpdA-3 (BMI_II521); glycine cleavage system T protein (aminomethyltransferase): gcvT (BMI_II720); glycine cleavage system H protein: gcvH (BMI_II719).
Demethylmenaquinol <=> Menaquinol. Demethylmenaquinol + S-Adenosyl-L-methionine <=> Menaquinol + S-Adenosyl-L-homocysteine (R09736, EC 2.1.1.163). Catalysed by demethylmenaquinone methyltransferase / 2-methoxy-6-polyprenyl-1,4-benzoquinol methylase: ubiE.
2-Polyprenyl-6-methoxyphenol <=> 2-Methoxy-6-all-trans-polyprenyl-1,4-benzoquinol. 2-Polyprenyl-6-methoxyphenol + Oxygen <=> 2-Methoxy-6-all-trans-polyprenyl-1,4-benzoquinol + H2O (R12658, EC 1.14.13.-). Catalysed by 2-octaprenyl-6-methoxyphenol hydroxylase: BMI_I1920, ubiH (BMI_II567).
D-Fructose 6-phosphate <=> D-Mannose 6-phosphate. D-Mannose 6-phosphate <=> D-Fructose 6-phosphate (R00772, EC 5.3.1.8). Catalysed by mannose-1-phosphate guanylyltransferase / mannose-6-phosphate isomerase: BMI_II343; mannose-6-phosphate isomerase: manA (BMI_I538).
D-Mannose 6-phosphate <=> D-Mannose 1-phosphate (R01818, EC 5.4.2.8). Catalysed by phosphomannomutase: manB (BMI_I536), BMI_II344.
D-Mannose 1-phosphate <=> GDP-mannose. GTP + D-Mannose 1-phosphate <=> Diphosphate + GDP-mannose (R00885, EC 2.7.7.13). Catalysed by mannose-1-phosphate guanylyltransferase: BMI_I537; mannose-1-phosphate guanylyltransferase / mannose-6-phosphate isomerase: BMI_II343.
Glycine <=> 5-Aminolevulinate. Succinyl-CoA + Glycine <=> 5-Aminolevulinate + CoA + CO2 (R00830, EC 2.3.1.37). Catalysed by 5-aminolevulinate synthase: hemA (BMI_I325).
Anthraniloyl-CoA <=> 2-Methylquinolin-4-ol. Anthraniloyl-CoA + 2 Malonyl-CoA <=> 2-Methylquinolin-4-ol + 3 CO2 + 3 CoA (R12049, EC 2.3.1.-). Catalysed by acyl carrier protein: acpP (BMI_I461).
Indoleglycerol phosphate <=> Indole. Indoleglycerol phosphate <=> Indole + D-Glyceraldehyde 3-phosphate (R02340, EC 4.2.1.20). Catalysed by tryptophan synthase alpha chain: trpA; tryptophan synthase beta chain: trpB.
L-Methionine <=> S-Adenosyl-L-methionine. Orthophosphate + Diphosphate + S-Adenosyl-L-methionine <=> ATP + L-Methionine + H2O (R00177, EC 2.5.1.6). Catalysed by S-adenosylmethionine synthetase: metK (BMI_I2181).
dTDP-4-oxo-6-deoxy-D-glucose <=> dTDP-4-dehydro-beta-L-rhamnose (R06514, EC 5.1.3.13). Catalysed by dTDP-4-dehydrorhamnose 3,5-epimerase: rfbC (BMI_II434).
L-Arogenate <=> L-Tyrosine. L-Arogenate + NAD+ <=> L-Tyrosine + CO2 + NADH + H+ (R00732, EC 1.3.1.43). Catalysed by cyclohexadieny/prephenate dehydrogenase: tyrC (BMI_I2011).
L-Arogenate <=> L-Phenylalanine. L-Arogenate <=> L-Phenylalanine + H2O + CO2 (R00691, EC 4.2.1.51). Catalysed by prephenate dehydratase: pheA.
L-Glutamate + L-Cysteine => gamma-L-Glutamyl-L-cysteine. ATP + L-Glutamate + L-Cysteine <=> ADP + Orthophosphate + gamma-L-Glutamyl-L-cysteine (R00894, EC 6.3.2.2). Catalysed by glutamate---cysteine ligase: BMI_II756.
trans,trans-Farnesyl diphosphate <=> di-trans,poly-cis-Undecaprenyl diphosphate. trans,trans-Farnesyl diphosphate + 8 Isopentenyl diphosphate <=> di-trans,poly-cis-Undecaprenyl diphosphate + 8 Diphosphate (R06447, EC 2.5.1.31). Catalysed by undecaprenyl diphosphate synthase: uppS (BMI_I1169).
trans,trans-Farnesyl diphosphate <=> all-trans-Octaprenyl diphosphate. trans,trans-Farnesyl diphosphate + 5 Isopentenyl diphosphate <=> all-trans-Octaprenyl diphosphate + 5 Diphosphate (R09248, EC 2.5.1.90). Catalysed by octaprenyl-diphosphate synthase: BMI_I405.
Acyl-carrier protein + Malonyl-CoA <=> Malonyl-[acyl-carrier protein]. Malonyl-CoA + Acyl-carrier protein <=> CoA + Malonyl-[acyl-carrier protein] (R01626, EC 2.3.1.39). Catalysed by [acyl-carrier-protein] S-malonyltransferase: fabD (BMI_I459).

This pathway is Biosynthesis of secondary metabolites - Brucella microti.
KEGG pathway bmr01110
Class: Pathway map
